Cardiolipin Biosynthesis CL(a-13:0/i-20:0/i-12:0/i-18:0)[rac] (SMP0476603)

Organism: Homo sapiens
Category: Metabolite Pathway / Metabolic

Summary:
Cardiolipin (CL) is an important component of the inner mitochondrial membrane where it constitutes about 20% of the total lipid composition. It is essential for the optimal function of numerous enzymes that are involved in mitochondrial energy metabolism (Wikipedia). Cardiolipin biosynthesis occurs mainly in the mitochondria, but there also exists an alternative synthesis route for CDP-diacylglycerol that takes place in the endoplasmic reticulum. This second route may supplement this pathway. All membrane-localized enzymes are coloured dark green in the image. First, dihydroxyacetone phosphate (or glycerone phosphate) from glycolysis is used by the cytosolic enzyme glycerol-3-phosphate dehydrogenase [NAD(+)] to synthesize sn-glycerol 3-phosphate. Second, the mitochondrial outer membrane enzyme glycerol-3-phosphate acyltransferase esterifies an acyl-group to the sn-1 position of sn-glycerol 3-phosphate to form 1-acyl-sn-glycerol 3-phosphate (lysophosphatidic acid or LPA). Third, the enzyme 1-acyl-sn-glycerol-3-phosphate acyltransferase converts LPA into phosphatidic acid (PA or 1,2-diacyl-sn-glycerol 3-phosphate) by esterifying an acyl-group to the sn-2 position of the glycerol backbone. PA is then transferred to the inner mitochondrial membrane to continue cardiolipin synthesis. Fourth, magnesium-dependent phosphatidate cytidylyltransferase catalyzes the conversion of PA into CDP-diacylglycerol. Fifth, CDP-diacylglycerol--glycerol-3-phosphate 3-phosphatidyltransferase synthesizes phosphatidylglycerophosphate (PGP). Sixth, phosphatidylglycerophosphatase and protein-tyrosine phosphatase dephosphorylates PGP to form phosphatidylglycerol (PG). Last, cardiolipin synthase catalyzes the synthesis of cardiolipin by transferring a phosphatidyl group from a second CDP-diacylglycerol to PG. It requires a divalent metal cation cofactor.

Reactions among these elements:
1. Dihydroxyacetone phosphate + NADH => Glycerol 3-phosphate + NAD; catalyst: Glycerol-3-phosphate dehydrogenase [NAD(+)], cytoplasmic (GPD1)
2. Anteisotridecanoyl-CoA + Glycerol 3-phosphate => Coenzyme A + LysoPA(a-13:0/0:0); catalyst: Glycerol-3-phosphate acyltransferase (GPAM)
3. LysoPA(a-13:0/0:0) + Isoeicosanoyl-CoA => PA(a-13:0/i-20:0) + Coenzyme A; catalyst: 1-Acyl-sn-glycerol-3-phosphate acyltransferase epsilon (AGPAT5)
4. Cytidine triphosphate + PA(a-13:0/i-20:0) => Pyrophosphate + CDP-DG(a-13:0/i-20:0); catalyst: Phosphatidate cytidylyltransferase 2 (CDS2)
5. CDP-DG(a-13:0/i-20:0) + Glycerol 3-phosphate => PGP(a-13:0/i-20:0) + Cytidine monophosphate; catalyst: CDP-diacylglycerol--glycerol-3-phosphate 3-phosphatidyltransferase, mitochondrial (PGS1)

Proteins:
Glycerol-3-phosphate dehydrogenase [NAD(+)], cytoplasmic (GPD1, P21695); 1-Acyl-sn-glycerol-3-phosphate acyltransferase epsilon (AGPAT5, Q9NUQ2); Phosphatidate cytidylyltransferase 2 (CDS2, O95674); CDP-diacylglycerol--glycerol-3-phosphate 3-phosphatidyltransferase, mitochondrial (PGS1, Q32NB8); Phosphatidylglycerophosphatase and protein-tyrosine phosphatase 1 (PTPMT1, Q8WUK0); Cardiolipin synthase (CRLS1, Q9UJA2); Glycerol-3-phosphate acyltransferase

Genes in the diagram:
GPAM

Metabolites:
Anteisotridecanoyl-CoA; CDP-DG(a-13:0/i-20:0); CDP-DG(i-12:0/i-18:0); Coenzyme A; Cytidine monophosphate; Cytidine triphosphate; Dihydroxyacetone phosphate; Glycerol 3-phosphate; Hydrogen Ion; Isoeicosanoyl-CoA; LysoPA(a-13:0/0:0); NAD; NADH; PA(a-13:0/i-20:0); PG(16:0/16:0); PGP(a-13:0/i-20:0); Phosphate; Pyrophosphate; Water

References:
PMID 16678169, PMID 21173190, PMID 22409430, PMID 16460752, PMID 24549054, PMID 7772607, PMID 14702039, PMID 17974005